Tyrosine metabolism in Acinetobacter baumannii (strain TCDC-AB0715)
Subsystem of Path2Models BMID000000142428, a genome-scale metabolic model of Acinetobacter baumannii (strain TCDC-AB0715). It holds 11 reactions and 13 genes.
The model assigns no subsystems; reactions are grouped by the KEGG pathway of their KEGG reaction, so a group may be only a fragment of its pathway. Arrows are two-way because the pipeline did not curate directions.

reaction | equation | compartment | EC | gene rule | PMID
4-Hydroxyphenylpyruvate:oxygen oxidoreductase (hydroxylating,decarboxylating) | CO(2) + homogentisate ⇌ 3-(4-hydroxyphenyl)pyruvate + dioxygen | intracellular | 1.13.11.27 | ABTW07_3820 | -
L-tyrosine:2-oxoglutarate aminotransferase | 2-oxoglutarate + L-tyrosine zwitterion ⇌ 3-(4-hydroxyphenyl)pyruvate + L-glutamate | intracellular | 2.6.1.1, 2.6.1.5, 2.6.1.57, 2.6.1.9 | ABTW07_2960 or ABTW07_0664 or ABTW07_0105 | -
L-Tyrosine:oxygen oxidoreductase (deaminating) | H(+) + H2O + dioxygen + L-tyrosine zwitterion ⇌ H(+) + NH4(+) + 3-(4-hydroxyphenyl)pyruvate + hydrogen peroxide | intracellular | 1.4.3.2 | ABTW07_0105 or ABTW07_0664 or ABTW07_2960 | -
L-tyrosine:pyruvate aminotransferase | pyruvate + L-tyrosine zwitterion ⇌ 3-(4-hydroxyphenyl)pyruvate + L-alanine zwitterion | intracellular | 2.6.1.58 | ABTW07_0105 or ABTW07_0664 or ABTW07_2960 | -
Tyramine:oxygen oxidoreductase(deaminating)(flavin-containing) | H2O + dioxygen + tyramine ⇌ NH4(+) + hydrogen peroxide + (4-hydroxyphenyl)acetaldehyde | intracellular | 1.4.3.21, 1.4.3.22, 1.4.3.4, 1.4.3.6, 1.4.9.2 | ABTW07_2178 | -
4-(2-Aminoethyl)-1,2-benzenediol:oxygen oxidoreductase(deaminating)(flavin-containing) | H2O + dopamine + dioxygen ⇌ 3,4-dihydroxyphenylacetaldehyde + NH4(+) + hydrogen peroxide | intracellular | 1.4.3.21, 1.4.3.4, 1.4.3.6, 1.4.9.2 | ABTW07_2178 | -
Succinate-semialdehyde:NADP+ oxidoreductase | 2 H(+) + succinate(2-) + NADPH ⇌ 4-oxobutanoate + H2O + NADP(+) | intracellular | 1.2.1.16, 1.2.1.79 | ABTW07_0837 or ABTW07_1536 or ABTW07_3684 | -
Succinate-semialdehyde:NAD+ oxidoreductase | 2 H(+) + NADH(2-) + succinate(2-) ⇌ 4-oxobutanoate + H2O + NAD(+) | intracellular | 1.2.1.16, 1.2.1.24 | ABTW07_0837 or ABTW07_1536 or ABTW07_3684 | -
3,4-dihydroxyphenylethyleneglycol:NAD+ oxidoreductase | 3,4-dihydroxyphenylethyleneglycol + NAD(+) ⇌ H(+) + NADH(2-) + 3,4-dihydroxymandelaldehyde | intracellular | 1.1.1.1 | ABTW07_2021 or ABTW07_2492 or ABTW07_3194 | -
5-Carboxymethyl-2-hydroxymuconate delta2,delta4-2-oxo,delta3-isomerase | (3E)-5-oxopent-3-ene-1,2,5-tricarboxylate ⇌ 5-Carboxy-2-oxohept-3-enedioate | intracellular | 5.3.3.10 | ABTW07_2490 | -
4-fumarylacetoacetate fumarylhydrolase | H2O + 4-fumarylacetoacetate(2-) ⇌ H(+) + acetoacetate + fumarate(2-) | intracellular | 3.7.1.2 | ABTW07_3816 | -